gapfilled_cpd15432_c0 (C-CoMP-STC/GEM-mit1002): Histidine metabolism
Organism: an organism or community that the file does not name
18 reactions and 14 genes.
The model file names no subsystems; reactions are grouped by the subsystem or pathway that their identifiers have in BiGG, VMH, KEGG or MetaCyc, so a group may be only a fragment of its pathway.

1. 5-Amino-2-oxopentanoate:2-oxoglutarate aminotransferase (rxn02320_c0), EC 2.6.1.9
   2-Oxoglutarate + L-histidinol-phosphate ⇌ L-Glutamate + imidazole acetol-phosphate  (cytosol)
   Genes: 2548

2. N-Formimino-L-glutamate formiminohydrolase (rxn01639_c0), EC 3.5.3.8
   L-Glutamate + Formamide → H2O + N-Formimino-L-glutamate  (cytosol)
   Genes: 878

3. N-Formimino-L-glutamate iminohydrolase (rxn01640_c0), EC 3.5.3.13
   H2O + N-Formimino-L-glutamate ⇌ NH3 + N-Formyl-L-glutamate  (cytosol)

4. N-Formyl-L-glutamate amidohydrolase (rxn00375_c0), EC 3.5.1.68
   H2O + N-Formyl-L-glutamate ⇌ L-Glutamate + Formate  (cytosol)

5. 5-Formiminotetrahydrofolate:L-glutamate N-formiminotransferase (rxn01641_c0), EC 2.1.2.5
   L-Glutamate + 5-Formiminotetrahydrofolate ⇌ Tetrahydrofolate + N-Formimino-L-glutamate  (cytosol)

6. 1-(5-phospho-D-ribosyl)-ATP:diphosphate phospho-alpha-D-ribosyl-transferase (rxn00789_c0), EC 2.4.2.17
   ATP + PRPP → PPi + H+ + Phosphoribosyl-ATP  (cytosol)
   Genes: 2546

7. Phosphoribosyl-ATP pyrophosphohydrolase (rxn02834_c0), EC 3.6.1.31
   H2O + Phosphoribosyl-ATP → PPi + 2 H+ + Phosphoribosyl-AMP  (cytosol)
   Genes: 2553

8. 1-(5-phospho-D-ribosyl)-AMP 1,6-hydrolase (rxn02835_c0), EC 3.5.4.19
   H2O + Phosphoribosyl-AMP ⇌ phosphoribosylformiminoaicar-phosphate  (cytosol)
   Genes: 2553

9. N-(5'-Phospho-D-ribosylformimino)-5-amino-1- (5''-phospho-D-ribosyl)-4-imidazolecarboxamide ketol-isomerase (rxn03175_c0), EC 5.3.1.16
   H+ + phosphoribosylformiminoaicar-phosphate ⇌ phosphoribulosylformimino-AICAR-phosphate  (cytosol)
   Genes: 2551

10. Imidazole-glycerol-3-phosphate synthase (rxn03135_c0), EC 2.4.2.-, 4.1.3.-, 4.3.2.10
   L-Glutamine + phosphoribulosylformimino-AICAR-phosphate → L-Glutamate + 2 H+ + D-erythro-imidazol-glycerol-phosphate + AICAR  (cytosol)
   Genes: 2550 or 2552

11. D-erythro-1-(Imidazol-4-yl)glycerol 3-phosphate hydro-lyase (rxn02473_c0), EC 4.2.1.19
   D-erythro-imidazol-glycerol-phosphate → H2O + imidazole acetol-phosphate  (cytosol)
   Genes: 2549

12. L-Histidinol-phosphate phosphohydrolase (rxn02160_c0), EC 3.1.3.15
   H2O + L-histidinol-phosphate → Phosphate + L-Histidinol  (cytosol)
   Genes: 2549

13. L-Histidinol:NAD+ oxidoreductase (rxn02159_c0), EC 1.1.1.23
   NAD + L-Histidinol ⇌ NADH + H+ + L-Histidinal  (cytosol)
   Genes: 2547

14. L-Histidinal:NAD+ oxidoreductase (rxn00863_c0), EC 1.1.1.23
   H2O + NAD + L-Histidinal → NADH + 2 H+ + L-Histidine  (cytosol)
   Genes: 2547

15. L-histidine ammonia-lyase (urocanate-forming) (rxn00867_c0), EC 4.3.1.3
   L-Histidine → NH3 + Urocanate  (cytosol)
   Genes: 882

16. 4,5-Dihydro-4-oxo-5-imidazolepropanoate hydro-lyase (rxn02085_c0), EC 4.2.1.49
   H+ + 4-Imidazolone-5-propanoate ⇌ H2O + Urocanate  (cytosol)
   Genes: 881

17. 4-imidazolone-5-propanoate amidohydrolase (rxn01642_c0), EC 3.5.2.7
   H2O + H+ + 4-Imidazolone-5-propanoate → N-Formimino-L-glutamate  (cytosol)
   Genes: 879

18. Imidazole acetaldehyde:NAD+ oxidoreductase (rxn02853_c0), EC 1.2.1.3
   H2O + NAD + Imidazole acetaldehyde → NADH + 2 H+ + 4-Imidazoleacetate  (cytosol)
   Genes: 517 or 3212